Generated by homology with MetaCyc database (JunGeng/Microbiota-D3): L-proline biosynthesis III
Organism: Alistipes shahii WAL 8301
3 reactions and 3 genes.

1. glutamate 5-kinase;gamma-glutamyl kinase, EC 2.7.2.11
   ATP + L-glutamate -> ADP + gamma-L-glutamyl 5-phosphate  (system)
   Genes: proB
   Rhea 14878; KEGG R00239

2. glutamate-5-semialdehyde dehydrogenase;gamma-glutamyl phosphate reductase, EC 1.2.1.41
   gamma-L-glutamyl 5-phosphate + NADPH + H+ -> L-glutamate-5-semialdehyde + NADP+ + phosphate  (system)
   Genes: NQ492_RS12505
   Rhea 19543; KEGG R03313

3. pyrroline-5-carboxylate reductase;PCA reductase, EC 1.5.1.2
   (S)-1-pyrroline-5-carboxylate + NADH-P-OR-NOP + 2 H+ -> NAD(P)+ + L-proline  (system)
   Genes: WP_044054005.1
   Rhea 14107; KEGG R01248, R01251

Genes: NQ492_RS12505, proB, WP_044054005.1